One subsystem of Lactobacillus crispatus strain UMNLC3 (Tjmoutinho/Lactobacillus), a genome-scale metabolic model of Lactobacillus crispatus: 11 reactions and 10 genes.
The model file names no subsystems; reactions are grouped by the subsystem or pathway that their identifiers have in BiGG, VMH, KEGG or MetaCyc, so a group may be only a fragment of its pathway.

1. alpha,alpha-Trehalose:orthophosphate beta-D-glucosyltransferase, EC 2.4.1.64
   Phosphate + TRHL <-> D-Glucose + beta-D-Glucose 1-phosphate  (cytosol)
   Genes: 47770__SBML_DOTDSBML_DOT__peg_._1377

2. Maltose:phosphate 1-beta-D-glucosyltransferase, EC 2.4.1.8
   Phosphate + Maltose <-> D-Glucose + beta-D-Glucose 1-phosphate  (cytosol)
   Genes: 47770__SBML_DOTDSBML_DOT__peg_._1377

3. alpha,alpha-Trehalose-6-phosphate phosphoglucohydrolase, EC 3.2.1.122, 3.2.1.93
   H2O + Trehalose 6-phosphate <-> D-Glucose + D-glucose-6-phosphate  (cytosol)
   Genes: 47770__SBML_DOTDSBML_DOT__peg_._1796

4. Maltodextrin glucosidase (maltotriose), EC 2.4.1.8, 3.2.1.20
   H2O + Amylotriose <-> D-Glucose + Maltose  (cytosol)
   Genes: 47770__SBML_DOTDSBML_DOT__peg_._1375

5. maltose glucohydrolase, EC 3.2.1.20
   H2O + Maltose -> 2 D-Glucose  (cytosol)
   Genes: 47770__SBML_DOTDSBML_DOT__peg_._1375 or 47770__SBML_DOTDSBML_DOT__peg_._834

6. beta-D-Glucose 1-phosphate 1,6-phosphomutase, EC 5.4.2.6
   beta-D-Glucose 1-phosphate <-> beta-D-Glucose 6-phosphate  (cytosol)
   Genes: 47770__SBML_DOTDSBML_DOT__peg_._1378 or 47770__SBML_DOTDSBML_DOT__peg_._1378

7. cellobiose glucohydrolase, EC 3.2.1.21
   H2O + CELB -> 2 beta-D-Glucose  (cytosol)
   Genes: 47770__SBML_DOTDSBML_DOT__peg_._2081 or 47770__SBML_DOTDSBML_DOT__peg_._821

8. Maltose-6'-phosphate 6-phosphoglucohydrolase, EC 3.2.1.122
   H2O + maltose-6-phosphate -> D-Glucose + D-glucose-6-phosphate  (cytosol)
   Genes: 47770__SBML_DOTDSBML_DOT__peg_._738

9. cellobiose glucohydrolase, EC 3.2.1.21, 3.2.1.74
   H2O + CELB -> 2 D-Glucose  (cytosol)
   Genes: 47770__SBML_DOTDSBML_DOT__peg_._2081 or 47770__SBML_DOTDSBML_DOT__peg_._821

10. sucrose:phosphate alpha-D-glucosyltransferase, EC 2.4.1.7
   Phosphate + Sucrose <-> D-Fructose + Glucose-1-phosphate  (cytosol)
   Genes: 47770__SBML_DOTDSBML_DOT__peg_._1076

11. 3-phospho-D-glyceroyl-phosphate:alpha-D-glucose-1-phosphate 6-phosphotransferase, EC 2.7.1.106
   H+ + Glucose-1-phosphate + 1,3-Bisphospho-D-glycerate <-> 3-Phosphoglycerate + alpha-D-glucose-1,6-biphosphate  (cytosol)
   Genes: 47770__SBML_DOTDSBML_DOT__peg_._1981

Subsystem: Starch and sucrose metabolism